One subsystem of AGORA2 Bacillus cereus F65185, a genome-scale metabolic model of Bacillus cereus F65185, version 2.01: 4 reactions and 29 genes.

reaction | equation | compartment | EC | gene rule | PMID
7alpha,12alpha-dihydroxy-3-oxochol-4-enoate hydro-lyase | 7alpha,12alpha-Dihydroxy-3-oxochol-4-enoate ⇌ H2O + 12alpha-Hydroxy-3-oxochola-4,6-dienoate | cytosol | - | WP_001142111.1 | -
Glycodeoxycholate hydrolysis by bile salt hydrolase (EC 3.5.1.24) | Glycodeoxycholic Acid + H2O → deoxycholic acid + Glycine + H+ | extracellular space | - | WP_001181392.1 or WP_000404192.1 or BCERE0025_RS23610 or BCERE0025_RS14865 or WP_000726536.1 or WP_002063201.1 or BCERE0025_RS10350 or WP_000135277.1 or BCERE0025_RS16455 or WP_002061469.1 or WP_002063013.1 or WP_000529846.1 or WP_000540659.1 or BCERE0025_RS14530 or WP_001240655.1 or BCERE0025_RS04185 or BCERE0025_RS29965 or BCERE0025_RS28245 or WP_000874039.1 or WP_000540614.1 or BCERE0025_RS23835 or BCERE0025_RS22245 or WP_000499471.1 or BCERE0025_RS04260 or WP_000505914.1 or WP_002061820.1 | -
rxn03289 | 3alpha,7alpha,12alpha,24-Tetrahydroxy-5beta-cholestanoyl-CoA + NAD+ ⇌ 3alpha,7alpha,12alpha-trihydroxy-24-oxo-5beta-cholestan-26-oyl-CoA(4-) + H+ + NADH | cytosol | - | WP_000486378.1 or BCERE0025_RS24615 | -
Taurodeoxycholate hydrolysis by bile salt hydrolase (EC 3.5.1.24) | H2O + Taurodeoxycholic acid → deoxycholic acid + Taurine | extracellular space | - | BCERE0025_RS22245 or WP_000499471.1 or BCERE0025_RS04260 or BCERE0025_RS23835 or WP_000540614.1 or WP_002061820.1 or WP_000505914.1 or BCERE0025_RS04185 or WP_001240655.1 or WP_000874039.1 or BCERE0025_RS28245 or BCERE0025_RS29965 or WP_002063013.1 or WP_002061469.1 or BCERE0025_RS16455 or BCERE0025_RS10350 or WP_002063201.1 or WP_000135277.1 or BCERE0025_RS14530 or WP_000540659.1 or WP_000529846.1 or WP_000404192.1 or WP_001181392.1 or WP_000726536.1 or BCERE0025_RS23610 or BCERE0025_RS14865 | -

Subsystem: Bile acid metabolism